Pentose and glucuronate interconversions in Corynebacterium maris DSM 45190
Subsystem of KBase model GCF_000442645.1, a genome-scale metabolic model of Corynebacterium maris DSM 45190. It holds 5 reactions and 6 genes.
The model file names no subsystems; reactions are grouped by the subsystem or pathway that their identifiers have in BiGG, VMH, KEGG or MetaCyc, so a group may be only a fragment of its pathway.

1. UTP:alpha-D-glucose-1-phosphate uridylyltransferase (rxn00213_c0), EC 2.7.7.9
   UTP + Glucose-1-phosphate <-> PPi + UDP-glucose  (cytosol)
   Genes: B841_RS04150 and B841_RS09480

2. D-Galacturonate aldose-ketose-isomerase (rxn01457_c0), EC 5.3.1.12
   D-Galacturonate <-> D-Tagaturonate  (cytosol)
   Genes: B841_RS13450 and B841_RS10700

3. D-Mannonate:NAD+ 5-oxidoreductase (rxn01775_c0), EC 1.1.1.57
   NAD + D-Mannonate <-> NADH + H+ + D-Fructuronate  (cytosol)
   Genes: B841_RS10705

4. D-glucuronate aldose-ketose-isomerase (rxn01080_c0), EC 5.3.1.12
   Glucuronate <-> D-Fructuronate  (cytosol)
   Genes: B841_RS13450 and B841_RS10700

5. L-Arabitol:NADP+ 1-oxidoreductase (rxn01291_c0), EC 1.1.1.21
   NADP + L-Lyxitol <-> NADPH + H+ + L-Arabinose  (cytosol)
   Genes: B841_RS03895

Genes: B841_RS04150, B841_RS09480, B841_RS13450, B841_RS10700, B841_RS10705, B841_RS03895